Propanoate metabolism in Caldanaerobacter subterraneus subsp. tengcongensis MB4
Subsystem of KBase model GCF_000007085.1, a genome-scale metabolic model of Caldanaerobacter subterraneus subsp. tengcongensis MB4. It holds 5 reactions and 5 genes.
The model file names no subsystems; reactions are grouped by the subsystem or pathway that their identifiers have in BiGG, VMH, KEGG or MetaCyc, so a group may be only a fragment of its pathway.

reaction | equation | compartment | EC | gene rule | PMID
(S)-methylmalonyl-CoA carboxy-lyase (propanoyl-CoA-forming) | H+ + D-methylmalonyl-CoA → CO2 + Propionyl-CoA | cytosol | 4.1.1.41, 4.1.1.94, 7.2.4.3 | TTE_RS05785 or TTE_RS11410 | -
propanoyl-CoA:phosphate propanoyltransferase | Phosphate + Propionyl-CoA ⇌ CoA + Propionyl phosphate | cytosol | 2.3.1.-, 2.3.1.222, 2.3.1.8 | TTE_RS07085 | -
ATP:propanoate phosphotransferase | ATP + Propionate ⇌ ADP + Propionyl phosphate | cytosol | 2.7.2.1, 2.7.2.15 | TTE_RS07080 | -
propanoyl-CoA:formate C-propanoyltransferase | Formate + Propionyl-CoA → CoA + 2-Oxobutyrate | cytosol | 2.3.1.-, 2.3.1.54 | - | -
glycerone-phosphate phosphate-lyase (methylglyoxal-forming) | Glycerone-phosphate → Phosphate + 2-Oxopropanal | cytosol | 4.2.3.3 | TTE_RS04350 | -